AGORA2 Enterococcus faecalis T16: Arginine and proline metabolism
Organism: Enterococcus faecalis T16
15 reactions and 21 genes.

1. 5-deoxyadenosine nuclosidase
   5-Deoxyadenosine + Water -> 5-deoxyribose + Adenine  (cytosol)

2. Adenosylmethionine Decarboxylase, EC 4.1.1.50
   S-Adenosyl-L-methionine + proton -> S-Adenosylmethioninamine + Carbon dioxide  (cytosol)
   Rhea 15984; KEGG R00178; MetaNetX MNXR95455

3. Agmantine deiminase, EC 3.5.3.12
   agmatinium(2+) + Water -> N-Carbamoylputrescine + Ammonium  (cytosol)
   Genes: UMG_RS06880
   MetaNetX MNXR81576

4. Arginine deiminase, EC 3.5.3.6
   L-arginine + Water -> L-citrulline + Ammonium  (cytosol)
   Genes: UMG_RS04070
   MetaNetX MNXR81722

5. Carbamate kinase, EC 2.7.2.2
   ATP + Carbon dioxide + Ammonium <-> ADP + Carbamoyl phosphate + 2 proton  (cytosol)
   Genes: UMG_RS06885 or UMG_RS14455 or UMG_RS05120 or UMG_RS04080
   MetaNetX MNXR81878

6. L-Erythro-4-Hydroxyglutamate:2-Oxoglutarate Aminotransferase, EC 2.6.1.1
   2-Oxoglutarate + erythro-4-hydroxy-L-glutamate(1-) -> 4-hydroxy-2-oxoglutarate(2-) + L-glutamate  (cytosol)
   Genes: UMG_RS07605 or UMG_RS04125 or UMG_RS13715
   MetaNetX MNXR33771

7. 2-dehydro-3-deoxy-phosphogluconate aldolase, EC 4.1.2.14
   4-hydroxy-2-oxoglutarate(2-) <-> glyoxylate + Pyruvate  (cytosol)
   Genes: (UMG_RS16830 or UMG_RS05300 or UMG_RS06065) and (UMG_RS06065 or UMG_RS05300 or UMG_RS16830)
   MetaNetX MNXR1487

8. glutamate 5-kinase, EC 2.7.2.11
   ATP + L-glutamate -> ADP + L-Glutamate 5-phosphate  (cytosol)
   Genes: 1158662.3.78.peg
   MetaNetX MNXR32778

9. Glutamate-5-semialdehyde dehydrogenase, reversible, EC 1.2.1.41
   L-Glutamate 5-phosphate + proton + Nicotinamide adenine dinucleotide phosphate - reduced <-> L-Glutamate 5-semialdehyde + Nicotinamide adenine dinucleotide phosphate + hydrogenphosphate  (cytosol)
   Genes: 1158662.3.77.peg
   MetaNetX MNXR2454

10. ornithine transacetylase, EC 2.3.1.35
   N(2)-acetyl-L-ornithine + L-glutamate <-> N-acetyl-L-glutamate(2-) + Ornithine  (cytosol)
   Genes: 1158662.3.2194_17.peg or 1158662.3.2707_17.peg
   MetaNetX MNXR32051

11. ornithine cyclodeaminase, EC 4.3.1.12
   Ornithine -> Ammonium + L-proline  (cytosol)
   Genes: 1158662.3.153.peg or 1158662.3.580.peg
   MetaNetX MNXR83536

12. L-ProlineNADP+ 5-oxidoreductase, EC 1.5.1.2
   Nicotinamide adenine dinucleotide phosphate + L-proline <-> 1-Pyrroline-5-carboxylate + 2 proton + Nicotinamide adenine dinucleotide phosphate - reduced  (cytosol)
   Genes: UMG_RS13950 or UMG_RS07940
   MetaNetX MNXR7299

13. L-ProlineNAD+ 5-Oxidoreductase, EC 1.5.1.2, 1.5.99.8
   Nicotinamide adenine dinucleotide + L-proline -> 1-Pyrroline-5-carboxylate + 2 proton + Nicotinamide adenine dinucleotide - reduced  (cytosol)
   Genes: UMG_RS07940 or UMG_RS13950
   Rhea 14108; KEGG R01248; MetaNetX MNXR102303

14. ornithine transaminase, EC 2.6.1.13
   2-Oxoglutarate + Ornithine -> L-Glutamate 5-semialdehyde + L-glutamate  (cytosol)
   MetaNetX MNXR32050

15. methylthioadenosine nucleosidase, EC 3.2.2.16
   5-Methylthioadenosine + Water -> 5-Methylthio-D-ribose + Adenine  (cytosol)
   Genes: UMG_RS15225 and UMG_RS15225
   MetaNetX MNXR3638